Flagellar assembly - Sphingomonas sp. LK11
KEGG pathway splk02040
Organism: Sphingomonas sp. LK11 (Prokaryotes > Bacteria > Alphaproteobacteria > Sphingomonas)
Genes are placed on KEGG's reference pathway by orthology. The organism may not use every step.
Class: Cellular Processes > Cell motility

Genes:
- AV944_03540: flagellar hook-basal body protein FliE [K02408]
- AV944_17740: flagellar hook-basal body protein FliE [K02408]
- AV944_03535: flagellar M-ring protein FliF [K02409]
- AV944_03530: flagellar motor switch protein FliG [K02410]
- AV944_03525: hypothetical protein [K02411]
- fliI (AV944_03520): flagellar protein export ATPase FliI [K02412; EC 7.4.2.8]
- AV944_03515: hypothetical protein [K02413]
- AV944_03510: hypothetical protein [K02414]
- AV944_03505: flagellar basal body protein FliL [K02415]
- AV944_03500: flagellar motor switch protein FliM [K02416]
- AV944_03495: flagellar motor switch protein FliN [K02417]
- AV944_03490: hypothetical protein [K02418]
- AV944_03485: flagellar biosynthesis protein flip [K02419]
- AV944_03480: flagellar biosynthetic protein FliQ [K02420]
- AV944_03475: flagellar biosynthetic protein FliR [K02421]
- AV944_03570: flagellar biosynthesis protein FlhA [K02400]
- AV944_03470: flagellar biosynthesis protein FlhB [K02401]
- AV944_03590: hypothetical protein [K02386]
- flgB (AV944_03605): flagellar biosynthesis protein FlgB [K02387]
- AV944_03610: flagellar basal-body rod protein FlgC [K02388]
- AV944_03615: flagellar hook capping protein [K02389]
- AV944_03620: flagellar hook-basal body protein [K02390]
- AV944_03625: flagellar biosynthesis protein FlgF [K02391]
- flgG (AV944_03630): flagellar basal-body rod protein FlgG [K02392]
- AV944_03635: flagellar biosynthesis protein FlgH [K02393]
- AV944_03640: flagellar biosynthesis protein FlgI [K02394]
- AV944_03645: rod-binding protein [K02395]
- AV944_03650: flagellar biosynthesis protein FlgK [K02396]
- AV944_03655: flagellar hook-associated protein 3 [K02397]
- AV944_15225: hypothetical protein [K02406]
- AV944_03550: flagellin [K02406]
- AV944_03555: flagellin [K02406]
- AV944_03465: hypothetical protein [K02407]
- AV944_03460: flagellar export chaperone FliS [K02422]
- AV944_03600: biopolymer transporter ExbB [K02556]
- AV944_03660: flagellar motor stator protein MotA [K02556]
- AV944_03665: flagellar motor protein [K02557]
- AV944_13490: RNA polymerase subunit sigma [K03086]
- AV944_03680: RNA polymerase sigma-54 factor [K03092]
- AV944_03545: Fis family transcriptional regulator [K10943]
- AV944_03565: RNA polymerase subunit sigma-70 [K02405]
